# Sphingolipid metabolism - Burkholderia humptydooensis MSMB43
KEGG pathway bud00600
Organism: Burkholderia humptydooensis MSMB43 (Prokaryotes > Bacteria > Betaproteobacteria > Burkholderia)
Derived from the reference map by orthology, which does not show that the pathway is active here.
Class: Metabolism > Lipid metabolism

Reactions
- N-Acylsphingosine => Glucosylceramide. UDP-glucose + N-Acylsphingosine <=> UDP + Glucosylceramide (R01497, EC 2.4.1.80). Catalysed by ceramide glucosyltransferase: AQ610_06280, AQ610_17205.
- Sphingosine 1-phosphate => Ethanolamine phosphate. Sphingosine 1-phosphate <=> Ethanolamine phosphate + Hexadecenal (R06516, EC 4.1.2.27). Catalysed by sphinganine-1-phosphate aldolase: AQ610_30605.
- Sphinganine 1-phosphate => Ethanolamine phosphate. Sphinganine 1-phosphate <=> Ethanolamine phosphate + Hexadecanal (R02464, EC 4.1.2.27). Catalysed by sphinganine-1-phosphate aldolase: AQ610_30605.
- Gangliotriaosylceramide-II3 sulfate => Lactosylceramide sulfate. Gangliotriaosylceramide-II3 sulfate + H2O <=> Lactosylceramide sulfate + N-Acetyl-D-galactosamine (R12963, EC 3.2.1.52). Catalysed by hexosaminidase: AQ610_16275.
- Globoside => alpha-D-Galactosyl-(1->4)-beta-D-galactosyl-(1->4)-beta-D-glucosyl-(1<->1)-ceramide. alpha-D-Galactosyl-(1->4)-beta-D-galactosyl-(1->4)-beta-D-glucosyl-(1<->1)-ceramide + N-Acetyl-D-galactosamine <=> Globoside + H2O (R04184, EC 3.2.1.52). Catalysed by hexosaminidase: AQ610_16275.
- N-Acetyl-D-galactosaminyl-(N-acetylneuraminyl)-D-galactosyl-D-glucosylceramide => GM3. N-Acetyl-D-galactosaminyl-(N-acetylneuraminyl)-D-galactosyl-D-glucosylceramide + H2O <=> GM3 + N-Acetyl-D-galactosamine (R04586, EC 3.2.1.52). Catalysed by hexosaminidase: AQ610_16275.
- GA2 => Lactosylceramide. GA2 + H2O <=> Lactosylceramide + N-Acetyl-D-galactosamine (R03492, EC 3.2.1.52). Catalysed by hexosaminidase: AQ610_16275.
